One subsystem of Empty model structure (h-escoffier/vibrio-natriegens-apparent-turnover-numbers-example-simulations), a genome-scale metabolic model of Homo sapiens: 13 reactions and 9 genes.
The model file names no subsystems; reactions are grouped by the subsystem or pathway that their identifiers have in BiGG, VMH, KEGG or MetaCyc, so a group may be only a fragment of its pathway.

1. DHFRL1 DHFR 5, EC 1.5.1.3, 1.5.1.33
   folatem + NADPHm → dihydrofolatem + NADPm  (mitochondrium)
   Genes: DHFR

2. DHFRL1 DHFR 6, EC 1.5.1.5, 1.5.1.3
   dihydrofolatem + Hm + NADPHm → NADPm + THFm  (mitochondrium)
   Genes: DHFR

3. mMTHFD3, EC 1.5.1.5, 1.5.1.15
   5_10methenylTHFm + NADPHm ⇌ 5_10methyleneTHFm + NADPm  (mitochondrium)
   Genes: MTHFD2 or MTHFD1

4. mMTHFD1, EC 3.5.4.9, 6.3.4.3
   ATPm + formatem + THFm → 10formylTHFm + ADPm + Pim  (mitochondrium)
   Genes: MTHFD1 or MTHFD1L

5. mMTHFD2, EC 3.5.4.9, 1.5.1.15
   10formylTHFm + Hm ⇌ H2Om + 5_10methenylTHFm  (mitochondrium)
   Genes: MTHFD2

6. MTHFR, EC 1.5.1.53, 1.5.1.20
   2 Hc + 5_10methyleneTHFc + NADPHc → 5methylTHFc + NADPc  (cytosol)
   Genes: MTHFR

7. cMTHFD2, EC 1.5.1.6
   10formylTHFc + H2Oc + NADPc → CO2c + Hc + NADPHc + THFc  (cytosol)
   Genes: ALDH1L2 or ALDH1L1

8. cMTHFD3, EC 3.5.4.9, 1.5.1.15
   10formylTHFc + Hc ⇌ H2Oc + 5_10methenylTHFc  (cytosol)
   Genes: MTHFD1

9. cMTHFD4, EC 1.5.1.5, 1.5.1.15
   5_10methenylTHFc + NADPHc → 5_10methyleneTHFc + NADPc  (cytosol)
   Genes: MTHFD1 or MTHFR

10. cMTHFD5, EC 1.5.1.5, 1.5.1.15
   5_10methenylTHFc + NADHc ⇌ 5_10methyleneTHFc + NADc  (cytosol)
   Genes: MTHFD2 or MTHFD2L

11. Formimidoyltransferase cyclodeaminase reversible, EC 4.3.1.4
   5forthfc + 2 Hc → 5_10methenylTHFc + NH3c  (cytosol)
   Genes: FTCD

12. cDHFR1, EC 1.5.1.3, 1.5.1.33
   folatec + NADPHc → dihydrofolatec + NADPc  (cytosol)
   Genes: DHFR

13. cMTHFD1, EC 3.5.4.9, 6.3.4.3
   ATPc + formatec + THFc → 10formylTHFc + ADPc + Pic  (cytosol)
   Genes: MTHFD1

Genes: MTHFR, DHFR, MTHFD1, MTHFD1L, MTHFD2, ALDH1L2, ALDH1L1, MTHFD2L, FTCD

Subsystem: Folate Metabolism